Lactobacillus plantarum strain RI-505 (Tjmoutinho/Lactobacillus): Phosphonate and phosphinate metabolism
Organism: Lactiplantibacillus plantarum
3 reactions and 3 genes.
The model file names no subsystems; reactions are grouped by the subsystem or pathway that their identifiers have in BiGG, VMH, KEGG or MetaCyc, so a group may be only a fragment of its pathway.

1. CTP:ethanolamine-phosphate cytidylyltransferase (rxn02961_c), EC 2.7.7.14
   CTP + Ciliatine <=> PPi + H+ + CMPciliatine  (cytosol)
   Genes: 1590_._381_._peg_._2015

2. (2-Aminoethyl)phosphonate:pyruvate aminotransferase (rxn02900_c), EC 2.6.1.37
   Pyruvate + Ciliatine <=> L-Alanine + Phosphonoacetaldehyde  (cytosol)
   Genes: 1590_._381_._peg_._2680

3. 2-Phosphonoacetaldehyde phosphonohydrolase (rxn00537_c), EC 3.11.1.1
   H2O + Phosphonoacetaldehyde => Phosphate + H+ + Acetaldehyde  (cytosol)
   Genes: 1590_._381_._peg_._2681